AGORA2 Enterococcus faecalis DS5: Pyruvate metabolism
Organism: Enterococcus faecalis DS5
24 reactions and 45 genes.

1. L-Citramalyl-CoA hydro-lyase (3SCITMCOAHL)
   (3S)-citramalyl-CoA(5-) <=> H2O + itaconyl-CoA(5-)  (cytosol)
   Genes: WP_002331205.1

2. aldehyde dehydrogenase (aminoacetaldehyde, nad[c]) (AACGLYDH), EC 1.2.1.3
   Aminoacetaldehyde + H2O + NAD+ <=> Glycine + 2 H+ + NADH  (cytosol)
   Genes: WP_002364518.1

3. acetate kinase (ACKr), EC 2.7.2.1
   Acetate + ATP <=> Acetyl phosphate + ADP  (cytosol)
   Genes: EFEG_RS20905 or WP_002357064.1

4. phosphotransacetylase (PTAr), EC 2.3.1.8
   Acetyl-CoA + phosphate <=> Acetyl phosphate + CoA  (cytosol)
   Genes: WP_002355836.1 or EFEG_RS10375

5. (R)-Acetoin racemase (ACTNR)
   (R)-Acetoin <=> (S)-Acetoin  (cytosol)
   Genes: EFEG_RS19120 or WP_002354925.1 or EFEG_RS16350

6. alcohol dehydrogenase (glycerol) (ALCD19), EC 1.1.1.1
   D-Glyceraldehyde + H+ + NADH <=> Glycerol + NAD+  (cytosol)
   Genes: EFEG_RS19670 or WP_002357501.1 or EFEG_RS10610 or WP_002365378.1

7. alcohol dehydrogenase (butanol) (ALCD4), EC 1.1.1.-
   butanol + NAD+ <=> Butanal + H+ + NADH  (cytosol)
   Genes: unknown gene and EFEG_RS08780

8. Dihydroxyacetone phosphotransferase (DHAPT), EC 2.7.1.121
   glycerone + Phosphoenolpyruvate => Dihydroxyacetone phosphate + Pyruvate  (cytosol)
   Genes: EFEG_RS18675 or EFEG_RS18675 or EFEG_RS18685 or EFEG_RS18680

9. Methylglyoxal Synthase (MGSA), EC 4.2.3.3
   Dihydroxyacetone phosphate => methylglyoxal + phosphate  (cytosol)
   Genes: EFEG_RS10425 or WP_002355823.1

10. Lactoylglutathione Lyase (LGTHL), EC 4.4.1.5
   Reduced glutathione + methylglyoxal => (R)-S-lactoylglutathionate(1-)  (cytosol)
   Genes: WP_002358003.1 or EFEG_RS17595

11. Hydroxyacylglutathione Hydrolase (GLYOX), EC 3.1.2.6
   H2O + (R)-S-lactoylglutathionate(1-) => Reduced glutathione + H+ + D-lactate  (cytosol)
   Genes: EFEG_RS07960

12. 2-Hydroxyethylenedicarboxylate carboxy-lyase (pyruvate-forming) (2HEDCCL)
   CO2 + Pyruvate <=> enol-Oxaloacetate + H+  (cytosol)
   Genes: WP_002355939.1

13. 2-aceto-2-hydroxybutanoate synthase (ACHBS), EC 2.2.1.6
   2-Oxobutanoate + H+ + Pyruvate => (S)-2-Aceto-2-hydroxybutanoate + CO2  (cytosol)
   Genes: WP_002357923.1

14. pyruvate formate lyase (PFL), EC 2.3.1.54
   CoA + Pyruvate => Acetyl-CoA + Formate  (cytosol)
   Genes: EFEG_RS19570 or EFEG_RS19565

15. acetaldehyde dehydrogenase (acetylating) (ACALD), EC 1.2.1.10
   Acetaldehyde + CoA + NAD+ <=> Acetyl-CoA + H+ + NADH  (cytosol)
   Genes: WP_002365684.1 or (EFEG_RS10610 or EFEG_RS19625)

16. Acetyl-CoA:carbon-dioxide ligase (ADP-forming) (ACCOACL), EC 6.4.1.2
   Acetyl-CoA + Carboxybiotin-carboxyl-carrier protein => Holocarboxylase (biotin covalent bound to Lys residue of apoC) + Malonyl-CoA  (cytosol)
   Genes: EFEG_RS14905 and EFEG_RS14910

17. Pyruvate-flavodoxin oxidoreductase (EC 1.2.7.-) (POR4), EC 1.2.7.1
   Acetyl-CoA + CO2 + Reduced ferredoxin <=> CoA + Oxidized ferredoxin + H+ + Pyruvate  (cytosol)
   Genes: EFEG_RS07180 or EFEG_RS13430

18. Lactaldehyde Dehydrogenase (LCADi), EC 1.2.1.22
   H2O + (S)-lactaldehyde + NAD+ => 2 H+ + L-lactate + NADH  (cytosol)
   Genes: EFEG_RS08500

19. S lactate acetaldehyde lyase formate forming (LACL)
   L-lactate => Acetaldehyde + Formate  (cytosol)
   Genes: EFEG_RS08855

20. L-Lactate dehydrogenase, irreversible (L_LACD)
   2 Ferricytochrome c + L-lactate => 2 Ferrocytochrome C + 2 H+ + Pyruvate  (cytosol)
   Genes: WP_002356251.1 or EFEG_RS11840 or EFEG_RS08495 or WP_002358635.1

21. L-Lactate dehydrogenase (ubiquinone) (L_LACD2), EC 1.1.2.3
   L-lactate + Ubiquinone-8 => Pyruvate + Ubiquinol-8  (cytosol)
   Genes: WP_002358635.1 or EFEG_RS08495 or WP_002356251.1 or EFEG_RS11840

22. L-Lactate dehydrogenase (menaquinone) (L_LACD3), EC 1.1.2.3
   L-lactate + Menaquinone 8 => Menaquinol 8 + Pyruvate  (cytosol)
   Genes: WP_002358635.1 or EFEG_RS08495 or EFEG_RS11840 or WP_002356251.1

23. Malic Enzyme (NADP) (ME2), EC 1.1.1.40
   L-malate + NADP+ => CO2 + NADPH + Pyruvate  (cytosol)
   Genes: EFEG_RS17900

24. Pyrophosphate:acetate phosphotransferase (PPIACPT)
   Acetate + Diphosphate => Acetyl phosphate + phosphate  (cytosol)
   Genes: WP_002356592.1 or EFEG_RS12955 or WP_002355590.1 or EFEG_RS11355 or EFEG_RS13510 or EFEG_RS08990

Genes: WP_002355939.1, WP_002331205.1, WP_002364518.1, WP_002365684.1, EFEG_RS10610, EFEG_RS19625, EFEG_RS14905, EFEG_RS14910, WP_002357923.1, EFEG_RS20905, WP_002357064.1, EFEG_RS19120, WP_002354925.1, EFEG_RS16350, EFEG_RS19670, WP_002357501.1, WP_002365378.1, EFEG_RS08780, EFEG_RS18675, EFEG_RS18685, EFEG_RS18680, EFEG_RS07960, EFEG_RS08855, EFEG_RS08500, WP_002358003.1, EFEG_RS17595, WP_002356251.1, EFEG_RS11840, EFEG_RS08495, WP_002358635.1, EFEG_RS17900, EFEG_RS10425, WP_002355823.1, EFEG_RS19570, EFEG_RS19565, EFEG_RS07180, EFEG_RS13430, WP_002356592.1, EFEG_RS12955, WP_002355590.1, EFEG_RS11355, EFEG_RS13510, EFEG_RS08990, WP_002355836.1, EFEG_RS10375